SRR9206372.asm1 (Gibbons-Lab/2021_microbiome_course_data): Pyruvate metabolism
Organism: an organism or community that the file does not name
20 reactions and 24 genes.
The model file names no subsystems; reactions are grouped by the subsystem or pathway that their identifiers have in BiGG, VMH, KEGG or MetaCyc, so a group may be only a fragment of its pathway.

- Acetate + ATP ⇌ Acetyl-adenylate + Diphosphate in the cytosol. AADb, encoded by k141_17_50.
- Acetyl-adenylate + CoA ⇌ Acetyl-CoA + AMP in the cytosol. AADa, encoded by k141_17_50.
- Acetaldehyde + CoA + NAD+ ⇌ Acetyl-CoA + H+ + NADH in the cytosol. Acetaldehyde dehydrogenase (acetylating) (EC 1.2.1.10), encoded by k141_17_136 or k141_48_211.
- Acetyl-CoA + Phosphate ⇌ Acetyl phosphate + CoA in the cytosol. Phosphotransacetylase (EC 2.3.1.8), encoded by k141_30_89 or k141_5_60.
- Acetate + ATP ⇌ Acetyl phosphate + ADP in the cytosol. Acetate kinase (EC 2.7.2.1, 2.7.2.15), encoded by k141_54_37 or k141_5_61.
- Acetate + Succinyl-CoA ⇌ Acetyl-CoA + Succinate in the cytosol. Succinyl-CoA:acetate CoA transferase (EC 2.8.3.18), encoded by k141_34_154.
- Acetate + ATP + CoA → Acetyl-CoA + AMP + Diphosphate in the cytosol. Acetyl-CoA synthetase (EC 6.2.1.1), encoded by k141_17_50.
- Acetol cytosol + H+ + NADPH → (S)-Propane-1,2-diol + NADP+ in the cytosol. Aldose reductase (acetol), encoded by k141_16_114 or k141_48_95.
- ATP [cytosol] + H2O [cytosol] + Sodium [cytosol] → ADP [cytosol] + H+ [cytosol] + Sodium [extracellular space] + Phosphate [cytosol]. Sodium transport out via ABC system (EC 3.6.3.15, 3.6.3.7), encoded by k141_48_76 or (k141_34_123 and k141_34_124).
- H+ + Oxaloacetate → CO2 + Pyruvate in the cytosol. Oxaloacetate decarboxylase (EC 1.1.1.38, 1.1.1.40, 4.1.1.3), encoded by k141_30_89 or (k141_24_101 and k141_24_39).
- D-3-Amino-isobutanoate + Pyruvate ⇌ 2-Methyl-3-oxopropanoate + L-Alanine in the cytosol. D3AIBT, no gene assigned.
- D-Lactate + NAD+ ⇌ H+ + NADH + Pyruvate in the cytosol. D-lactate dehydrogenase (EC 1.1.1.28), encoded by k141_16_117.
- CoA + Pyruvate → Acetyl-CoA + Formate in the cytosol. Pyruvate formate lyase (EC 2.3.1.54), encoded by k141_35_17 or k141_35_18 or k141_43_156 or (k141_35_17 and k141_35_18) or (k141_35_18 and k141_43_155) or (k141_43_155 and k141_43_156).
- CoA + Flavodoxin (oxidized) - obsolete + H+ + Pyruvate → Acetyl-CoA + CO2 + Flavodoxin (reduced) - obsolete in the cytosol. Pyruvate flavodoxin oxidoreductase (EC 1.2.7.-, 1.2.7.1), encoded by k141_5_28.
- H+ [cytosol] + 2 Sodium [cytosol] + Oxaloacetate [cytosol] → CO2 [cytosol] + 2 Sodium [periplasm] + Pyruvate [cytosol]. Oxaloacetate decarboxylase sodium pump, encoded by k141_24_101 and k141_24_39.
- Acetaldehyde + H+ + NADH ⇌ Ethanol + NAD+ in the cytosol. Alcohol dehydrogenase  reverse rxn  acetaldehyde   ethanol (EC 1.1.1.1, 1.1.1.71), encoded by k141_48_211.
- Ethanol + NAD+ ⇌ Acetaldehyde + H+ + NADH in the cytosol. Alcohol dehydrogenase (ethanol) (EC 1.1.1.1, 1.1.1.71), encoded by k141_17_136 or k141_48_211.
- Reduced glutathione + D-Lactaldehyde + NAD+ ⇌ H+ + (R)-S-Lactoylglutathione + NADH in the cytosol. D-Lactaldehyde NAD+ oxidoreductase (glutathione-formylating), no gene assigned.
- Reduced glutathione + H+ + Methylglyoxal → S-lactoyl-glutathione in the cytosol. MLG, encoded by k141_16_57 or k141_23_25.
- H2O + S-lactoyl-glutathione → Reduced glutathione + 2 H+ + D-Lactate in the cytosol. SLGH, encoded by k141_48_261.